One subsystem of 46506.2062 (emmamglass/PATHGENN), a genome-scale metabolic model of Bacteroides stercoris: 3 reactions.
The model file names no subsystems; reactions are grouped by the subsystem or pathway that their identifiers have in BiGG, VMH, KEGG or MetaCyc, so a group may be only a fragment of its pathway.

1. Acyl-Coa:Sn-Glycerol-3-Phosphate 1-O-Acyltransferase, EC 2.3.1.15
   strcoa + Glycerol-3-phosphate <-> 1-octadecanoyl-sn-glycerol 3-phosphate + CoA  (cytosol)

2. 1-Acylglycerolphosphate Acyltransferase, EC 2.3.1.51
   strcoa + 1-octadecanoyl-sn-glycerol 3-phosphate <-> CoA + (2R)-2,3-bis(octadecanoyloxy)propyl phosphate  (cytosol)

3. Cytidine Diphosphoglyceride Pyrophosphorylase, EC 2.7.7.41
   (2R)-2,3-bis(octadecanoyloxy)propyl phosphate + CTP <-> CDP-1,2-dioctadecanoylglycerol + PPi  (cytosol)

Subsystem: superpathway of phospholipid biosynthesis I (bacteria)